Pathway: Phenylalanine metabolism - Exiguobacterium sp. N4-1P
KEGG pathway exi00360
Organism: Exiguobacterium sp. N4-1P (Prokaryotes > Bacteria > Bacilli > Exiguobacterium)
Projected from a reference pathway through KEGG orthologs, so not all of it need apply to this organism.
Only part of this genome's gene assignments is listed here.
Class: Metabolism > Amino acid metabolism

Reactions:
* Phenylacetic acid => Phenylacetyl-CoA. ATP + Phenylacetic acid + CoA <=> AMP + Diphosphate + Phenylacetyl-CoA (R02539, EC 6.2.1.30). Catalysed by phenylacetate-CoA ligase: A0126_01920.
* Phenylacetyl-CoA => 2-(1,2-Epoxy-1,2-dihydrophenyl)acetyl-CoA. Phenylacetyl-CoA + Oxygen + NADPH + H+ <=> 2-(1,2-Epoxy-1,2-dihydrophenyl)acetyl-CoA + H2O + NADP+ (R09838, EC 1.14.13.149). Catalysed by ring-1,2-phenylacetyl-CoA epoxidase subunit PaaB: paaH (A0126_01930); ring-1,2-phenylacetyl-CoA epoxidase subunit PaaC: paaI (A0126_01935); ring-1,2-phenylacetyl-CoA epoxidase subunit PaaD: paaJ (A0126_01940).
* (3S)-3-Hydroxyadipyl-CoA => 3-Oxoadipyl-CoA. (3S)-3-Hydroxyadipyl-CoA + NAD+ <=> 3-Oxoadipyl-CoA + NADH + H+ (R06941, EC 1.1.1.157). Catalysed by 3-hydroxybutyryl-CoA dehydrogenase: A0126_01960.
